# Cardiolipin Biosynthesis CL(i-14:0/a-13:0/i-21:0/i-12:0)[rac] (SMP0358951)

Organism: Homo sapiens
Category: Metabolite Pathway / Metabolic

## Description
Cardiolipin (CL) is an important component of the inner mitochondrial membrane where it constitutes about 20% of the total lipid composition. It is essential for the optimal function of numerous enzymes that are involved in mitochondrial energy metabolism (Wikipedia). Cardiolipin biosynthesis occurs mainly in the mitochondria, but there also exists an alternative synthesis route for CDP-diacylglycerol that takes place in the endoplasmic reticulum. This second route may supplement this pathway. All membrane-localized enzymes are coloured dark green in the image. First, dihydroxyacetone phosphate (or glycerone phosphate) from glycolysis is used by the cytosolic enzyme glycerol-3-phosphate dehydrogenase [NAD(+)] to synthesize sn-glycerol 3-phosphate. Second, the mitochondrial outer membrane enzyme glycerol-3-phosphate acyltransferase esterifies an acyl-group to the sn-1 position of sn-glycerol 3-phosphate to form 1-acyl-sn-glycerol 3-phosphate (lysophosphatidic acid or LPA). Third, the enzyme 1-acyl-sn-glycerol-3-phosphate acyltransferase converts LPA into phosphatidic acid (PA or 1,2-diacyl-sn-glycerol 3-phosphate) by esterifying an acyl-group to the sn-2 position of the glycerol backbone. PA is then transferred to the inner mitochondrial membrane to continue cardiolipin synthesis. Fourth, magnesium-dependent phosphatidate cytidylyltransferase catalyzes the conversion of PA into CDP-diacylglycerol. Fifth, CDP-diacylglycerol--glycerol-3-phosphate 3-phosphatidyltransferase synthesizes phosphatidylglycerophosphate (PGP). Sixth, phosphatidylglycerophosphatase and protein-tyrosine phosphatase dephosphorylates PGP to form phosphatidylglycerol (PG). Last, cardiolipin synthase catalyzes the synthesis of cardiolipin by transferring a phosphatidyl group from a second CDP-diacylglycerol to PG. It requires a divalent metal cation cofactor.

## Proteins
Glycerol-3-phosphate dehydrogenase [NAD(+)], cytoplasmic (GPD1, P21695); 1-Acyl-sn-glycerol-3-phosphate acyltransferase epsilon (AGPAT5, Q9NUQ2); Phosphatidate cytidylyltransferase 2 (CDS2, O95674); CDP-diacylglycerol--glycerol-3-phosphate 3-phosphatidyltransferase, mitochondrial (PGS1, Q32NB8); Phosphatidylglycerophosphatase and protein-tyrosine phosphatase 1 (PTPMT1, Q8WUK0); Cardiolipin synthase (CRLS1, Q9UJA2); Glycerol-3-phosphate acyltransferase

## Genes in the diagram
GPAM

## Metabolites
Anteisotridecanoyl-CoA; CDP-DG(i-14:0/a-13:0); CDP-DG(i-21:0/i-12:0); Coenzyme A; Cytidine monophosphate; Cytidine triphosphate; Dihydroxyacetone phosphate; Glycerol 3-phosphate; Hydrogen Ion; Isotetradecanoyl-CoA; LysoPA(i-14:0/0:0); NAD; NADH; PA(i-14:0/a-13:0); PG(16:0/16:0); PGP(i-14:0/a-13:0); Phosphate; Pyrophosphate; Water

## Reactions among these elements
1. Dihydroxyacetone phosphate + NADH => Glycerol 3-phosphate + NAD; catalysed by Glycerol-3-phosphate dehydrogenase [NAD(+)], cytoplasmic (GPD1)
2. Isotetradecanoyl-CoA + Glycerol 3-phosphate => Coenzyme A + LysoPA(i-14:0/0:0); catalysed by Glycerol-3-phosphate acyltransferase (GPAM)
3. LysoPA(i-14:0/0:0) + Anteisotridecanoyl-CoA => PA(i-14:0/a-13:0) + Coenzyme A; catalysed by 1-Acyl-sn-glycerol-3-phosphate acyltransferase epsilon (AGPAT5)
4. Cytidine triphosphate + PA(i-14:0/a-13:0) => Pyrophosphate + CDP-DG(i-14:0/a-13:0); catalysed by Phosphatidate cytidylyltransferase 2 (CDS2)
5. CDP-DG(i-14:0/a-13:0) + Glycerol 3-phosphate => PGP(i-14:0/a-13:0) + Cytidine monophosphate; catalysed by CDP-diacylglycerol--glycerol-3-phosphate 3-phosphatidyltransferase, mitochondrial (PGS1)

## References
PMID 16678169, PMID 21173190, PMID 22409430, PMID 16460752, PMID 24549054, PMID 7772607, PMID 14702039, PMID 17974005